Path2Models BMID000000140507: Naphthalene degradation
Organism: Listeria monocytogenes serotype 4b (strain F2365)
2 reactions and 1 gene.
The model assigns no subsystems; reactions are grouped by the KEGG pathway of their KEGG reaction, so a group may be only a fragment of its pathway. Arrows are two-way because the pipeline did not curate directions.

- H(+) + NADH(2-) + 1-naphthaldehyde <=> (1-naphthyl)methanol + NAD(+) in the intracellular. 1-hydroxymethylnaphthalene:NAD+ oxidoreductase (EC 1.1.1.1), encoded by LMOf2365_1656.
- H(+) + NADH(2-) + 2-naphthaldehyde <=> (2-naphthyl)methanol + NAD(+) in the intracellular. (2-naphthyl)methanol:NAD+ oxidoreductase (EC 1.1.1.1, 1.1.1.90), encoded by LMOf2365_1656.